One subsystem of Lactobacillus plantarum JDM1 (Tjmoutinho/Lactobacillus), a genome-scale metabolic model of Lactiplantibacillus plantarum JDM1: 11 reactions and 7 genes.
The model file names no subsystems; reactions are grouped by the subsystem or pathway that their identifiers have in BiGG, VMH, KEGG or MetaCyc, so a group may be only a fragment of its pathway.

1. 5-methyltetrahydrofolate:NADP+ oxidoreductase, EC 1.5.1.20
   NADP + 5-Methyltetrahydrofolate ⇌ NADPH + H+ + 5-10-Methylenetetrahydrofolate  (cytosol)
   Genes: 644042_._3_._peg_._1151

2. 5,10-methylenetetrahydrofolate:NADP+ oxidoreductase, EC 1.5.1.5
   NADP + 5-10-Methylenetetrahydrofolate ⇌ NADPH + 5-10-Methenyltetrahydrofolate  (cytosol)
   Genes: 644042_._3_._peg_._1346 and 644042_._3_._peg_._1346

3. 5,10-Methenyltetrahydrofolate 5-hydrolase(decyclizing), EC 3.5.4.9
   H2O + 5-10-Methenyltetrahydrofolate ⇌ H+ + 10-Formyltetrahydrofolate  (cytosol)
   Genes: 644042_._3_._peg_._1498 or (644042_._3_._peg_._1346 and 644042_._3_._peg_._1346)

4. Formate:tetrahydrofolate ligase (ADP-forming), EC 6.3.4.3
   ATP + Formate + Tetrahydrofolate ⇌ ADP + Phosphate + 10-Formyltetrahydrofolate  (cytosol)
   Genes: 644042_._3_._peg_._1498

5. rxn03005, EC 2.1.2.2
   2 H+ + Tetrahydrofolate + N-Formyl-GAR ⇌ H2O + 5-10-Methenyltetrahydrofolate + GAR  (cytosol)
   Genes: 644042_._3_._peg_._2201

6. S-Aminomethyldihydrolipoylprotein:(6S)-tetrahydrofolate aminomethyltransferase (ammonia-forming), EC 2.1.2.10
   H2O + 5-10-Methenyltetrahydrofolate ⇌ H+ + 5-Formyltetrahydrofolate  (cytosol)
   Genes: 644042_._3_._peg_._2201

7. 5-Formyltetrahydrofolate:L-glutamate N-formiminotransferase, EC 2.1.2.5
   L-Glutamate + 5-Formyltetrahydrofolate ⇌ H+ + Tetrahydrofolate + N-Formyl-L-glutamate  (cytosol)
   Genes: 644042_._3_._peg_._1362

8. 5,6,7,8-Tetrahydrofolate:NADP+ oxidoreductase, EC 1.5.1.3
   NADP + Tetrahydrofolate ⇌ NADPH + H+ + Dihydrofolate  (cytosol)
   Genes: 644042_._3_._peg_._1577

9. Dihydrofolate:NADP+ oxidoreductase, EC 1.5.1.3
   NADP + Dihydrofolate ⇌ NADPH + H+ + Folate  (cytosol)
   Genes: 644042_._3_._peg_._1577

10. 5-Formyltetrahydrofolate cyclo-ligase (ADP-forming), EC 6.3.3.2
   ATP + 5-Formyltetrahydrofolate → ADP + Phosphate + 5-10-Methenyltetrahydrofolate  (cytosol)
   Genes: 644042_._3_._peg_._1320

11. 5-methyltetrahydrofolate:NAD+ oxidoreductase, EC 1.5.1.20
   NAD + 5-Methyltetrahydrofolate ⇌ NADH + H+ + 5-10-Methylenetetrahydrofolate  (cytosol)
   Genes: 644042_._3_._peg_._1151

Genes: 644042_._3_._peg_._1151, 644042_._3_._peg_._1346, 644042_._3_._peg_._1362, 644042_._3_._peg_._1498, 644042_._3_._peg_._1320, 644042_._3_._peg_._2201, 644042_._3_._peg_._1577

Subsystem: One carbon pool by folate